One subsystem of Lactobacillus paracollinoides strain TMW 1.1994 (Tjmoutinho/Lactobacillus), a genome-scale metabolic model of Secundilactobacillus paracollinoides: 9 reactions and 7 genes.
The model file names no subsystems; reactions are grouped by the subsystem or pathway that their identifiers have in BiGG, VMH, KEGG or MetaCyc, so a group may be only a fragment of its pathway.

- H2O + NAD + D-Erythrose4-phosphate => NADH + 2 H+ + 4-Phosphoerythronate in the cytosol. D-erythrose 4-phosphate:NAD+ oxidoreductase (EC 1.2.1.72), encoded by 240427_._20_._peg_._610 or 240427_._20_._peg_._729.
- ATP + Pyridoxal <=> ADP + Pyridoxal phosphate + H+ in the cytosol. ATP:pyridoxal 5'-phosphotransferase (EC 2.7.1.35), encoded by 240427_._20_._peg_._461 or 240427_._20_._peg_._1762.
- H2O + 4-(Phosphonooxy)-threonine => Phosphate + 4-Hydroxy-L-threonine in the cytosol. O-Phospho-4-hydroxy-L-threonine phospho-lyase (adding water) (EC 4.2.3.1), encoded by 240427_._20_._peg_._3267.
- ATP + Pyridoxol <=> ADP + H+ + Pyridoxine phosphate in the cytosol. ATP:pyridoxine 5'-phosphotransferase (EC 2.7.1.-, 2.7.1.35), encoded by 240427_._20_._peg_._461 or 240427_._20_._peg_._1762.
- O2 + Pyridoxine phosphate => Pyridoxal phosphate + H2O2 in the cytosol. Pyridoxine 5-phosphate:oxygen oxidoreductase (deaminating) (EC 1.4.3.5), encoded by 240427_._20_._peg_._2192.
- ATP + PM <=> ADP + H+ + Pyridoxamine phosphate in the cytosol. ATP:pyridoxal 5'-phosphotransferase (EC 2.7.1.35), encoded by 240427_._20_._peg_._461 or 240427_._20_._peg_._1762.
- H2O + O2 + Pyridoxamine phosphate => NH3 + Pyridoxal phosphate + H2O2 in the cytosol. Pyridoxamine-5'-phosphate:oxygen oxidoreductase (deaminating) (EC 1.4.3.5), encoded by 240427_._20_._peg_._2192.
- 2-Oxoglutarate + 4-(Phosphonooxy)-threonine <=> L-Glutamate + 2-Oxo-3-hydroxy-4-phosphobutanoate in the cytosol. O-Phospho-4-hydroxy-L-threonine:2-oxoglutarate aminotransferase (EC 2.6.1.52), encoded by 240427_._20_._peg_._2182.
- L-Glutamine + Glyceraldehyde3-phosphate + D-Ribulose5-phosphate => 3 H2O + Phosphate + Pyridoxal phosphate + L-Glutamate + H+ in the cytosol. Pyridoxal 5-phosphate synthase, no gene assigned.

Subsystem: Vitamin B6 metabolism